AGORA2 Mycoplasma pneumoniae 309: Methionine and cysteine metabolism
Organism: Mycoplasma pneumoniae 309
4 reactions and 2 genes.
Reactions are grouped by the subsystem they have in other AGORA2 strains.

1. Adenosylhomocysteinase, EC 3.3.1.1
   S-Adenosyl-L-homocysteine + H2O ⇌ Adenosine + L-homocysteine  (cytoplasm)

2. 5-MethyltetrahydrofolateL-homocysteine S-methyltransferase, EC 2.1.1.13
   5-Methyltetrahydrofolate + L-homocysteine ⇌ H+ + L-methionine + 5,6,7,8-Tetrahydrofolate  (cytoplasm)

3. Methionine Adenosyltransferase, EC 2.5.1.6
   ATP + H2O + L-methionine → S-Adenosyl-L-methionine + phosphate + Diphosphate  (cytoplasm)
   Genes: g.24310.CDS.43

4. L-methionine-S-oxide reductase, reversible, EC 1.8.4.13, 1.8.4.14
   L-Methionine Sulfoxide + Reduced thioredoxin ⇌ H2O + L-methionine + Oxidized thioredoxin  (cytoplasm)
   Genes: g.24310.CDS.374